Nitrotoluene degradation in Rhizobium etli (strain CFN 42 / ATCC 51251)
Subsystem of Path2Models BMID000000141631, a genome-scale metabolic model of Rhizobium etli (strain CFN 42 / ATCC 51251). It holds 3 reactions and 1 gene.
The model assigns no subsystems; reactions are grouped by the KEGG pathway of their KEGG reaction, so a group may be only a fragment of its pathway. Arrows are two-way because the pipeline did not curate directions.

- H2O + 2-hydroxylamino-4,6-dinitrotoluene + 2 NAD(+) <=> 2 H(+) + 2 NADH(2-) + 2,4,6-trinitrotoluene in the intracellular. R08042 (EC 1.-.-.-), encoded by RHE_CH02979.
- 2 H(+) + 2 NADH(2-) + 2,4,6-trinitrotoluene <=> 4-hydroxylamino-2,6-dinitrotoluene + H2O + 2 NAD(+) in the intracellular. R08017 (EC 1.-.-.-), encoded by RHE_CH02979.
- 2 H(+) + 2,4,6-trinitrotoluene + 2 NADPH <=> 4-hydroxylamino-2,6-dinitrotoluene + H2O + 2 NADP(+) in the intracellular. R08014 (EC 1.-.-.-, 1.7.1.-), encoded by RHE_CH02979.